Sulfur cycle - Actinoplanes sichuanensis
KEGG pathway asic01320
Organism: Actinoplanes sichuanensis (Prokaryotes > Bacteria > Actinomycetota > Actinoplanes)
Derived from the reference map by orthology, which does not show that the pathway is active here.
Class: Pathway map

Assimilatory sulfate reduction, sulfate => H2S (module M00176, partly present)
1. Sulfate => Adenylyl sulfate. ATP + Sulfate <=> Diphosphate + Adenylyl sulfate (R00529, EC 2.7.7.4). Catalysed by sulfate adenylyltransferase subunit 1: Q0Z83_094920; sulfate adenylyltransferase subunit 2: cysD (Q0Z83_094910); sulfate adenylyltransferase: Q0Z83_080570.
2. Adenylyl sulfate => 3'-Phosphoadenylyl sulfate. Reaction R00509. No gene is listed for this step.
3. 3'-Phosphoadenylyl sulfate => Sulfite. Thioredoxin + 3'-Phosphoadenylyl sulfate <=> Thioredoxin disulfide + Sulfite + Adenosine 3',5'-bisphosphate (R02021, EC 1.8.4.8). Catalysed by phosphoadenosine phosphosulfate reductase: Q0Z83_097040.
4. Sulfite => Hydrogen sulfide. Hydrogen sulfide + 3 NADP+ + 3 H2O <=> Sulfite + 3 NADPH + 3 H+ (R00858, EC 1.8.1.2). Catalysed by sulfite reductase (NADPH) flavoprotein alpha-component: Q0Z83_068560. Alternatively: Hydrogen sulfide + 6 Oxidized ferredoxin + 3 H2O <=> Sulfite + 6 Reduced ferredoxin + 6 H+ (R00859, EC 1.8.7.1). Catalysed by sulfite reductase (ferredoxin): Q0Z83_097020.

Further reactions
Hydrogen sulfide => L-Cysteine. O-Acetyl-L-serine + Hydrogen sulfide <=> L-Cysteine + Acetate (R00897, EC 2.5.1.47). Catalysed by cysteine synthase: cysK (Q0Z83_012720), Q0Z83_085950.

Other genes on the map
Q0Z83_000360: DoxX family membrane protein [K16937; EC 1.8.5.2]
Q0Z83_007710: DoxX family membrane protein [K16937; EC 1.8.5.2]
Q0Z83_041750: DoxX family membrane protein [K16937; EC 1.8.5.2]

Modules complete in this genome
Cysteine biosynthesis, serine => cysteine (M00021)
